Lactobacillus harbinensis DSM 16991 (Tjmoutinho/Lactobacillus): Glutathione metabolism
Organism: Schleiferilactobacillus harbinensis DSM 16991
4 reactions and 4 genes.
The model file names no subsystems; reactions are grouped by the subsystem or pathway that their identifiers have in BiGG, VMH, KEGG or MetaCyc, so a group may be only a fragment of its pathway.

1. L-cysteinylglycine dipeptidase (rxn00650_c), EC 3.4.11.1, 3.4.11.2, 3.4.11.23
   H2O + Cys-Gly <-> Glycine + L-Cysteine  (cytosol)
   Genes: 1122147_._4_._peg_._827 or 1122147_._4_._peg_._1074

2. glutathione gamma-glutamylaminopeptidase (rxn00350_c), EC 2.3.2.2, 3.4.19.13
   L-Glutamate + Cys-Gly -> H2O + GSH  (cytosol)

3. Glutathione:hydrogen-peroxide oxidoreductase (rxn00205_c), EC 1.11.1.9
   H2O2 + 2 GSH -> 2 H2O + Oxidized glutathione  (cytosol)
   Genes: 1122147_._4_._peg_._1075 or 1122147_._4_._peg_._1075

4. Thiosulfate:thiol sulfurtransferase (rxn06060_c), EC 2.8.1.3
   2 GSH + H2S2O3 <-> H+ + Sulfite + Oxidized glutathione + H2S  (cytosol)
   Genes: 1122147_._4_._peg_._1999

Genes: 1122147_._4_._peg_._827, 1122147_._4_._peg_._1074, 1122147_._4_._peg_._1075, 1122147_._4_._peg_._1999